One subsystem of Bacillus_thermoamylovorans (opencobra/cobratoolbox), a genome-scale metabolic model of Caldibacillus thermoamylovorans: 187 reactions and 160 genes (part 2 of 2).

88. Glycyl-L-phenylalanine transport via ABC system
   H2O [cytosol] + ATP [cytosol] + Glycylphenylalanine [extracellular space] => H+ [cytosol] + ADP [cytosol] + phosphate [cytosol] + Glycylphenylalanine [cytosol]
   Genes: (g.239847.CDS.3375 or g.239847.CDS.3232 or g.239847.CDS.1998 or g.239847.CDS.3222) or (g.239847.CDS.3602 or g.239847.CDS.1038) or g.239847.CDS.3070 or (g.239847.CDS.3085 or g.239847.CDS.3088 or g.239847.CDS.1494 or g.239847.CDS.1388 or g.239847.CDS.3170 or g.239847.CDS.1025)

89. Glycyl-L-proline transport via ABC system
   H2O [cytosol] + ATP [cytosol] + Glycylproline [extracellular space] => H+ [cytosol] + ADP [cytosol] + phosphate [cytosol] + Glycylproline [cytosol]
   Genes: (g.239847.CDS.3375 or g.239847.CDS.3232 or g.239847.CDS.3222 or g.239847.CDS.1998) or (g.239847.CDS.3602 or g.239847.CDS.1038) or g.239847.CDS.3070 or (g.239847.CDS.1025 or g.239847.CDS.1388 or g.239847.CDS.3170 or g.239847.CDS.3088 or g.239847.CDS.1494 or g.239847.CDS.3085)

90. Glycyl-L-tyrosine transport via ABC system
   H2O [cytosol] + ATP [cytosol] + Glycyl-L-tyrosine [extracellular space] => H+ [cytosol] + ADP [cytosol] + phosphate [cytosol] + Glycyl-L-tyrosine [cytosol]
   Genes: (g.239847.CDS.3222 or g.239847.CDS.1998 or g.239847.CDS.3375 or g.239847.CDS.3232) or (g.239847.CDS.3602 or g.239847.CDS.1038) or g.239847.CDS.3070 or (g.239847.CDS.1025 or g.239847.CDS.1388 or g.239847.CDS.3170 or g.239847.CDS.3088 or g.239847.CDS.1494 or g.239847.CDS.3085)

91. glycine reversible transport via proton symport
   H+ [extracellular space] + Glycine [extracellular space] <=> H+ [cytosol] + Glycine [cytosol]
   Genes: g.239847.CDS.608 or g.239847.CDS.485

92. Guanine transport
   Guanine [extracellular space] <=> Guanine [cytosol]

93. guanine transport in via proton symport
   H+ [extracellular space] + Guanine [extracellular space] => H+ [cytosol] + Guanine [cytosol]

94. H2O transport via diffusion
   H2O [extracellular space] <=> H2O [cytosol]
   Genes: unknown gene

95. h2s transport (diffusion)
   Hydrogen sulfide [extracellular space] <=> Hydrogen sulfide [cytosol]

96. Heme transport via ABC system, EC 3.6.3.41
   H2O [cytosol] + ATP [cytosol] + Protoheme [extracellular space] => H+ [cytosol] + ADP [cytosol] + phosphate [cytosol] + Protoheme [cytosol]

97. hexanesulfonate transport via ABC system
   H2O [cytosol] + ATP [cytosol] + hexanesulfonate [extracellular space] => H+ [cytosol] + ADP [cytosol] + phosphate [cytosol] + hexanesulfonate [cytosol]
   Genes: g.239847.CDS.1409 and g.239847.CDS.1665 and g.239847.CDS.1497

98. Mercury (Hg+2) ABC transporter
   H2O [cytosol] + ATP [cytosol] + Hg2+ [cytosol] => H+ [cytosol] + ADP [cytosol] + phosphate [cytosol] + Hg2+ [extracellular space]
   Genes: g.239847.CDS.809 or g.239847.CDS.3447 or g.239847.CDS.259

99. L-histidine reversible transport via proton symport
   H+ [extracellular space] + L-histidine [extracellular space] <=> H+ [cytosol] + L-histidine [cytosol]

100. Hypoxanthine transport irreversible
   Hypoxanthine [extracellular space] => Hypoxanthine [cytosol]
   Genes: g.239847.CDS.137 or g.239847.CDS.942

101. L-isoleucine transport via ABC system
   H2O [cytosol] + ATP [cytosol] + L-isoleucine [extracellular space] => H+ [cytosol] + ADP [cytosol] + phosphate [cytosol] + L-isoleucine [cytosol]
   Genes: g.239847.CDS.2451 or g.239847.CDS.2881 or g.239847.CDS.2558 or g.239847.CDS.2829 or (g.239847.CDS.2687 or g.239847.CDS.2957)

102. L-isoleucine reversible transport via proton symport
   H+ [extracellular space] + L-isoleucine [extracellular space] <=> H+ [cytosol] + L-isoleucine [cytosol]
   Genes: g.239847.CDS.1832 or g.239847.CDS.1558

103. Indole-3-acetate transport in via proton symport reversible
   H+ [extracellular space] + indole-3-acetate [extracellular space] <=> H+ [cytosol] + indole-3-acetate [cytosol]

104. Inosine transport (diffusion)
   Inosine [extracellular space] <=> Inosine [cytosol]

105. isethionate transport via ABC system
   H2O [cytosol] + ATP [cytosol] + Isethionic acid [extracellular space] => H+ [cytosol] + ADP [cytosol] + phosphate [cytosol] + Isethionic acid [cytosol]
   Genes: g.239847.CDS.1497 and g.239847.CDS.1409 and g.239847.CDS.1665

106. L-cysteate transport via ABC system
   H2O [cytosol] + ATP [cytosol] + L-cysteate(1-) [extracellular space] => H+ [cytosol] + ADP [cytosol] + phosphate [cytosol] + L-cysteate(1-) [cytosol]
   Genes: g.239847.CDS.1497 and g.239847.CDS.1409 and g.239847.CDS.1665

107. L-leucine transport via ABC system
   H2O [cytosol] + ATP [cytosol] + L-leucine [extracellular space] => H+ [cytosol] + ADP [cytosol] + phosphate [cytosol] + L-leucine [cytosol]
   Genes: g.239847.CDS.2451 or g.239847.CDS.2881 or g.239847.CDS.2558 or g.239847.CDS.2829 or (g.239847.CDS.2687 or g.239847.CDS.2957)

108. L-leucine reversible transport via proton symport
   H+ [extracellular space] + L-leucine [extracellular space] <=> H+ [cytosol] + L-leucine [cytosol]
   Genes: g.239847.CDS.1832 or g.239847.CDS.1558

109. L-lysine transport out via proton antiport reversible
   H+ [extracellular space] + L-lysinium(1+) [cytosol] <=> H+ [cytosol] + L-lysinium(1+) [extracellular space]
   Genes: g.239847.CDS.2637

110. L-lyxose transport via ABC system
   H2O [cytosol] + ATP [cytosol] + L-Lyxose [extracellular space] => H+ [cytosol] + ADP [cytosol] + phosphate [cytosol] + L-Lyxose [cytosol]

111. L-lactate reversible transport via proton symport
   H+ [extracellular space] + (S)-lactate [extracellular space] <=> H+ [cytosol] + (S)-lactate [cytosol]

112. maltohexaose transport via ABC system
   H2O [cytosol] + ATP [cytosol] + Maltohexaose [extracellular space] => H+ [cytosol] + ADP [cytosol] + phosphate [cytosol] + Maltohexaose [cytosol]
   Genes: (g.239847.CDS.730 or g.239847.CDS.902) or (g.239847.CDS.527 or g.239847.CDS.918) or (g.239847.CDS.712 or g.239847.CDS.146)

113. Maltotriose transport via ABC system, EC 3.6.3
   H2O [cytosol] + ATP [cytosol] + maltotriose [extracellular space] => H+ [cytosol] + ADP [cytosol] + phosphate [cytosol] + maltotriose [cytosol]
   Genes: unknown gene and (g.239847.CDS.146 or g.239847.CDS.712) and (g.239847.CDS.730 or g.239847.CDS.902) and (g.239847.CDS.527 or g.239847.CDS.918)

114. maltose transport via ABC system, EC 3.6.3.19
   H2O [cytosol] + ATP [cytosol] + Maltose [extracellular space] => H+ [cytosol] + ADP [cytosol] + phosphate [cytosol] + Maltose [cytosol]
   Genes: (unknown gene and (g.239847.CDS.3281 or g.239847.CDS.3140) and (g.239847.CDS.3599 or g.239847.CDS.3654)) or g.239847.CDS.321 or ((g.239847.CDS.918 or g.239847.CDS.527) and (g.239847.CDS.730 or g.239847.CDS.902) and (g.239847.CDS.712 or g.239847.CDS.146))

115. maltose transport via PEP:Pyr PTS
   Phosphoenolpyruvate [cytosol] + Maltose [extracellular space] => pyruvate [cytosol] + Maltose 6-phosphate [cytosol]
   Genes: g.239847.CDS.255 and (g.239847.CDS.383 or g.239847.CDS.1373) and g.239847.CDS.255 and g.239847.CDS.734

116. D-mannose transport via PEP:Pyr PTS
   Phosphoenolpyruvate [cytosol] + D-Mannose [extracellular space] => pyruvate [cytosol] + D-Mannose 6-phosphate [cytosol]
   Genes: g.239847.CDS.2987 or ((g.239847.CDS.383 or g.239847.CDS.1373) and g.239847.CDS.2334 and g.239847.CDS.734 and g.239847.CDS.2176 and g.239847.CDS.2176)

117. L-methionyl-L-alanine transport via ABC system
   H2O [cytosol] + ATP [cytosol] + L-methionyl-L-alanine [extracellular space] => H+ [cytosol] + ADP [cytosol] + phosphate [cytosol] + L-methionyl-L-alanine [cytosol]
   Genes: (g.239847.CDS.3232 or g.239847.CDS.3375 or g.239847.CDS.1998 or g.239847.CDS.3222) or (g.239847.CDS.1038 or g.239847.CDS.3602) or g.239847.CDS.3070 or (g.239847.CDS.3170 or g.239847.CDS.1388 or g.239847.CDS.1025 or g.239847.CDS.3085 or g.239847.CDS.1494 or g.239847.CDS.3088)

118. D-methionine transport via ABC system
   H2O [cytosol] + ATP [cytosol] + D-Methionine [extracellular space] => H+ [cytosol] + ADP [cytosol] + phosphate [cytosol] + D-Methionine [cytosol]
   Genes: unknown gene and (g.239847.CDS.3419 or g.239847.CDS.2359) and (g.239847.CDS.3665 or g.239847.CDS.2037)

119. L-methionine S-oxide transport via ABC system
   H2O [cytosol] + ATP [cytosol] + L-Methionine Sulfoxide [extracellular space] => H+ [cytosol] + ADP [cytosol] + phosphate [cytosol] + L-Methionine Sulfoxide [cytosol]
   Genes: (g.239847.CDS.3419 or g.239847.CDS.2359) and (g.239847.CDS.3665 or g.239847.CDS.2037) and unknown gene

120. L-methionine-S-oxide reductase, reversible
   Reduced thioredoxin + L-Methionine Sulfoxide <=> H2O + Oxidized thioredoxin + L-methionine  (cytosol)
   Genes: g.239847.CDS.2329 or g.239847.CDS.2288

121. L-methionine reversible transport via proton symport
   H+ [extracellular space] + L-methionine [extracellular space] <=> H+ [cytosol] + L-methionine [cytosol]

122. L-methionine R-oxide transport via ABC system
   H2O [cytosol] + ATP [cytosol] + L-methionine-R-sulfoxide [extracellular space] => H+ [cytosol] + ADP [cytosol] + phosphate [cytosol] + L-methionine-R-sulfoxide [cytosol]
   Genes: unknown gene and (g.239847.CDS.2359 or g.239847.CDS.3419) and (g.239847.CDS.3665 or g.239847.CDS.2037)

123. L-methionine transport via ABC system
   H2O [cytosol] + ATP [cytosol] + L-methionine [extracellular space] => H+ [cytosol] + ADP [cytosol] + phosphate [cytosol] + L-methionine [cytosol]
   Genes: (g.239847.CDS.3419 or g.239847.CDS.2359) and (g.239847.CDS.2037 or g.239847.CDS.3665) and unknown gene

124. Menaquinone secretion/ uptake (menaquinone 8)
   Menaquinone 8 [cytosol] <=> Menaquinone 8 [extracellular space]

125. mannitol transport via PEP:Pyr PTS
   Phosphoenolpyruvate [cytosol] + D-Mannitol [extracellular space] => pyruvate [cytosol] + D-Mannitol 1-phosphate [cytosol]
   Genes: unknown gene and (g.239847.CDS.1373 or g.239847.CDS.383) and unknown gene and g.239847.CDS.734 and unknown gene

126. manganese transport via ABC system, EC 3.6.3.35
   H2O [cytosol] + ATP [cytosol] + Mn2+ [extracellular space] => H+ [cytosol] + ADP [cytosol] + phosphate [cytosol] + Mn2+ [cytosol]
   Genes: g.239847.CDS.467 and g.239847.CDS.309 and g.239847.CDS.304 and g.239847.CDS.698

127. manganese transport in via proton symport
   H+ [extracellular space] + Mn2+ [extracellular space] => H+ [cytosol] + Mn2+ [cytosol]
   Genes: g.239847.CDS.93

128. MOPS transport via ABC system
   H2O [cytosol] + ATP [cytosol] + 3-(n-Morpholino)Propanesulfonic Acid [extracellular space] => H+ [cytosol] + ADP [cytosol] + phosphate [cytosol] + 3-(n-Morpholino)Propanesulfonic Acid [cytosol]
   Genes: g.239847.CDS.1497 and g.239847.CDS.1409 and g.239847.CDS.1665

129. methanesulfonate transport via ABC system (periplasm)
   H2O [cytosol] + ATP [cytosol] + methanesulfonate [extracellular space] => H+ [cytosol] + ADP [cytosol] + phosphate [cytosol] + methanesulfonate [cytosol]
   Genes: g.239847.CDS.1665 and g.239847.CDS.1409 and g.239847.CDS.1497

130. Nicotinic acid transport by proton symport reversible
   H+ [cytosol] + Nicotinate [cytosol] <=> H+ [extracellular space] + Nicotinate [extracellular space]

131. sodium proton antiporter (H:NA is 1:1)
   H+ [extracellular space] + Sodium [cytosol] <=> H+ [cytosol] + Sodium [extracellular space]
   Genes: (g.239847.CDS.2119 and unknown genes or (g.239847.CDS.3290 and unknown gene)

132. NH4tb
   Ammonium [extracellular space] <=> Ammonium [cytosol]
   Genes: g.239847.CDS.19

133. nitrite transport in via proton symport, reversible
   H+ [extracellular space] + Nitrite [extracellular space] <=> H+ [cytosol] + Nitrite [cytosol]
   Genes: g.239847.CDS.1849 or g.239847.CDS.463

134. nitrate transport in via proton symport
   H+ [extracellular space] + Nitrate [extracellular space] => H+ [cytosol] + Nitrate [cytosol]
   Genes: g.239847.CDS.463 or g.239847.CDS.1849

135. o2 transport (diffusion)
   O2 [extracellular space] <=> O2 [cytosol]
   Genes: unknown gene

136. fatty acid transport via diffusion
   octadecenoate (n-C18:1) [extracellular space] <=> octadecenoate (n-C18:1) [cytosol]

137. Lead (Pb+2) ABC transporter
   H2O [cytosol] + ATP [cytosol] + Lead [cytosol] => H+ [cytosol] + ADP [cytosol] + phosphate [cytosol] + Lead [extracellular space]
   Genes: g.239847.CDS.259 or g.239847.CDS.3447 or g.239847.CDS.809

138. L-phenylalanine reversible transport via proton symport
   H+ [extracellular space] + L-phenylalanine [extracellular space] <=> H+ [cytosol] + L-phenylalanine [cytosol]

139. phosphate transport via ABC system, EC 3.6.3.27
   H2O [cytosol] + ATP [cytosol] + phosphate [extracellular space] => H+ [cytosol] + ADP [cytosol] + 2 phosphate [cytosol]
   Genes: (g.239847.CDS.1377 or g.239847.CDS.1614) and (g.239847.CDS.1669 or g.239847.CDS.1886) and (g.239847.CDS.1321 or g.239847.CDS.1812) and (g.239847.CDS.1551 or g.239847.CDS.1047)

140. PIt6b
   H+ [extracellular space] + phosphate [extracellular space] <=> H+ [cytosol] + phosphate [cytosol]
   Genes: g.239847.CDS.766 or g.239847.CDS.971

141. PIt7ir
   3 Sodium [extracellular space] + phosphate [extracellular space] => phosphate [cytosol] + 3 Sodium [cytosol]
   Genes: g.239847.CDS.2088

142. Pantothenate sodium symporter
   Sodium [extracellular space] + (R)-Pantothenate [extracellular space] => Sodium [cytosol] + (R)-Pantothenate [cytosol]
   Genes: g.239847.CDS.917

143. Diphosphate export via proton symport
   H+ [cytosol] + Diphosphate [cytosol] => H+ [extracellular space] + Diphosphate [extracellular space]
   Genes: g.239847.CDS.971 or g.239847.CDS.766

144. 3-phenylpropionate transport via proton symport, reversible
   H+ [extracellular space] + Phenylpropanoate [extracellular space] <=> H+ [cytosol] + Phenylpropanoate [cytosol]
   Genes: g.239847.CDS.894

145. transport of proline via PAT4
   L-proline [extracellular space] <=> L-proline [cytosol]
   Genes: g.239847.CDS.121 or g.239847.CDS.3294

146. L-proline transport via ABC system
   H2O [cytosol] + ATP [cytosol] + L-proline [extracellular space] => H+ [cytosol] + ADP [cytosol] + phosphate [cytosol] + L-proline [cytosol]
   Genes: (g.239847.CDS.1126 or g.239847.CDS.1658) or (g.239847.CDS.460 or g.239847.CDS.1316)

147. L proline transport in via proton symport
   H+ [extracellular space] + L-proline [extracellular space] => H+ [cytosol] + L-proline [cytosol]
   Genes: g.239847.CDS.121 or g.239847.CDS.3294

148. Na+/Proline-L symporter
   Sodium [extracellular space] + L-proline [extracellular space] => Sodium [cytosol] + L-proline [cytosol]
   Genes: g.239847.CDS.2679 or g.239847.CDS.3030

149. Putrescine-ABC transport, EC 3.6.3.31
   H2O [cytosol] + ATP [cytosol] + Putrescine [extracellular space] => H+ [cytosol] + ADP [cytosol] + phosphate [cytosol] + Putrescine [cytosol]
   Genes: g.239847.CDS.670 and unknown genes and g.239847.CDS.606 and g.239847.CDS.583 and g.239847.CDS.500

150. Pyridoxamine transport via ECF transporter
   H2O [cytosol] + ATP [cytosol] + Pyridoxamine [extracellular space] => H+ [cytosol] + ADP [cytosol] + phosphate [cytosol] + Pyridoxamine [cytosol]

151. Pyridoxine transport via ECF transporter
   H2O [cytosol] + ATP [cytosol] + Pyridoxine [extracellular space] => H+ [cytosol] + ADP [cytosol] + phosphate [cytosol] + Pyridoxine [cytosol]

152. Pyridoxal transport via ECF transporter
   H2O [cytosol] + ATP [cytosol] + Pyridoxal [extracellular space] => H+ [cytosol] + ADP [cytosol] + phosphate [cytosol] + Pyridoxal [cytosol]

153. Ubiquinone-8 uptake via ABC transporter
   H2O [cytosol] + ATP [cytosol] + Ubiquinone-8 [extracellular space] => H+ [cytosol] + ADP [cytosol] + phosphate [cytosol] + Ubiquinone-8 [cytosol]

154. riboflavin transport in via proton symport reversible
   H+ [extracellular space] + Riboflavin [extracellular space] <=> H+ [cytosol] + Riboflavin [cytosol]
   Genes: g.239847.CDS.2688

155. L-rhamnose transport via proton symport (2 per proton)
   H+ [extracellular space] + 2 L-Rhamnose [extracellular space] <=> H+ [cytosol] + 2 L-Rhamnose [cytosol]

156. salicin transport via PEP:Pyr PTS
   Phosphoenolpyruvate [cytosol] + Salicin [extracellular space] => Salicin 6-phosphate [cytosol] + pyruvate [cytosol]
   Genes: (g.239847.CDS.1373 or g.239847.CDS.383) and (g.239847.CDS.299 or g.239847.CDS.3516 or g.239847.CDS.3007) and g.239847.CDS.734 and (g.239847.CDS.299 or g.239847.CDS.3516 or g.239847.CDS.3007) and (g.239847.CDS.3007 or g.239847.CDS.3516 or g.239847.CDS.299)

157. D sorbitol transport via PEPPyr PTS
   Phosphoenolpyruvate [cytosol] + D-glucitol [extracellular space] => pyruvate [cytosol] + D-Sorbitol 6-phosphate [cytosol]
   Genes: unknown genes and (g.239847.CDS.383 or g.239847.CDS.1373) and unknown gene and g.239847.CDS.734

158. L-serine reversible transport via proton symport
   H+ [extracellular space] + L-serine [extracellular space] <=> H+ [cytosol] + L-serine [cytosol]
   Genes: (g.239847.CDS.485 or g.239847.CDS.608) or g.239847.CDS.3034

159. Siroheme transport via ABC system
   H2O [cytosol] + ATP [cytosol] + Siroheme [extracellular space] => H+ [cytosol] + ADP [cytosol] + phosphate [cytosol] + Siroheme [cytosol]

160. sulfate transport in via proton symport
   H+ [extracellular space] + sulfate [extracellular space] <=> H+ [cytosol] + sulfate [cytosol]

161. spermidine transport via ABC system, EC 3.6.3.31
   H2O [cytosol] + ATP [cytosol] + Spermidine [extracellular space] => H+ [cytosol] + ADP [cytosol] + phosphate [cytosol] + Spermidine [cytosol]
   Genes: g.239847.CDS.670 and unknown genes and g.239847.CDS.606 and g.239847.CDS.583 and g.239847.CDS.500

162. succinate transport via proton symport
   H+ [extracellular space] + Succinate [extracellular space] <=> H+ [cytosol] + Succinate [cytosol]

163. sucrose transport via PEP:Pyr PTS
   Phosphoenolpyruvate [cytosol] + Sucrose [extracellular space] => pyruvate [cytosol] + Sucrose 6-phosphate [cytosol]
   Genes: g.239847.CDS.734 and unknown gene and (g.239847.CDS.383 or g.239847.CDS.1373) and unknown gene

164. sulfoacetate transport via ABC system
   H2O [cytosol] + ATP [cytosol] + sulfoacetate [extracellular space] => H+ [cytosol] + ADP [cytosol] + phosphate [cytosol] + sulfoacetate [cytosol]
   Genes: g.239847.CDS.1497 and g.239847.CDS.1409 and g.239847.CDS.1665

165. taurine transport via ABC system, EC 3.6.3.36
   H2O [cytosol] + ATP [cytosol] + Taurine [extracellular space] => H+ [cytosol] + ADP [cytosol] + phosphate [cytosol] + Taurine [cytosol]
   Genes: g.239847.CDS.1497 and g.239847.CDS.1665 and g.239847.CDS.1409

166. thymidine transport in via proton symport reversible
   H+ [extracellular space] + Thymidine [extracellular space] <=> H+ [cytosol] + Thymidine [cytosol]

167. thiamine transport via ABC system
   H2O [cytosol] + ATP [cytosol] + Thiamin [extracellular space] => H+ [cytosol] + ADP [cytosol] + phosphate [cytosol] + Thiamin [cytosol]
   Genes: unknown gene

168. L-threonine reversible transport via proton symport
   H+ [extracellular space] + L-threonine [extracellular space] <=> H+ [cytosol] + L-threonine [cytosol]

169. trehalose transport via PEP:Pyr PTS, EC 2.7.1.69
   Phosphoenolpyruvate [cytosol] + Trehalose [extracellular space] => pyruvate [cytosol] + alpha,alpha-Trehalose 6-phosphate [cytosol]
   Genes: g.239847.CDS.488 and (g.239847.CDS.1373 or g.239847.CDS.383) and g.239847.CDS.488 and g.239847.CDS.734

170. L-tryptophan reversible transport via proton symport
   H+ [extracellular space] + L-tryptophan [extracellular space] <=> H+ [cytosol] + L-tryptophan [cytosol]
   Genes: g.239847.CDS.1583

171. L-tyrosine reversible transport via proton symport
   H+ [extracellular space] + L-tyrosine [extracellular space] <=> H+ [cytosol] + L-tyrosine [cytosol]

172. uracil transport in via proton symport
   H+ [extracellular space] + uracil [extracellular space] => H+ [cytosol] + uracil [cytosol]
   Genes: g.239847.CDS.3041

173. uridine transport in via proton symport reversible
   H+ [extracellular space] + Uridine [extracellular space] <=> H+ [cytosol] + Uridine [cytosol]

174. L-valine transport via ABC system
   H2O [cytosol] + ATP [cytosol] + L-valine [extracellular space] => H+ [cytosol] + ADP [cytosol] + phosphate [cytosol] + L-valine [cytosol]
   Genes: g.239847.CDS.2451 or g.239847.CDS.2881 or g.239847.CDS.2558 or g.239847.CDS.2829 or (g.239847.CDS.2687 or g.239847.CDS.2957)

175. L-valine reversible transport via proton symport
   H+ [extracellular space] + L-valine [extracellular space] <=> H+ [cytosol] + L-valine [cytosol]
   Genes: g.239847.CDS.1832 or g.239847.CDS.1558

176. xanthine transport in via proton symport
   H+ [extracellular space] + Xanthine [extracellular space] => H+ [cytosol] + Xanthine [cytosol]
   Genes: g.239847.CDS.2605

177. D-xylose transport via ABC system
   H2O [cytosol] + ATP [cytosol] + aldehydo-D-xylose [extracellular space] => H+ [cytosol] + ADP [cytosol] + phosphate [cytosol] + aldehydo-D-xylose [cytosol]

178. Major Facilitator(MFS) TCDB:2.A.18.6.3
   Sodium [extracellular space] + L-glutamate(1-) [extracellular space] => L-glutamate(1-) [cytosol] + Sodium [cytosol]
   Genes: g.239847.CDS.3221 or g.239847.CDS.3467

179. Major Facilitator(MFS) TCDB:2.A.1.14.6
   Chloride [extracellular space] <=> Chloride [cytosol]
   Genes: unknown gene

180. Copper transport via ABC system, EC 3.6.3.4
   H2O [cytosol] + ATP [cytosol] + Cu2+ [extracellular space] => H+ [cytosol] + ADP [cytosol] + phosphate [cytosol] + Cu2+ [cytosol]
   Genes: g.239847.CDS.3447 or g.239847.CDS.809 or g.239847.CDS.259

181. Copper export via ATPase, EC 3.6.3, 3.6.3.4
   H2O [cytosol] + ATP [cytosol] + Cu2+ [cytosol] => H+ [cytosol] + ADP [cytosol] + phosphate [cytosol] + Cu2+ [extracellular space]
   Genes: g.239847.CDS.3447 or g.239847.CDS.809 or g.239847.CDS.259

182. magnesium transport via ABC system, EC 3.6.3.2
   H2O [cytosol] + ATP [cytosol] + magnesium [extracellular space] => H+ [cytosol] + ADP [cytosol] + phosphate [cytosol] + magnesium [cytosol]
   Genes: unknown gene

183. magnesium transport in/out via permease (no H+)
   magnesium [cytosol] <=> magnesium [extracellular space]
   Genes: g.239847.CDS.3610 or g.239847.CDS.353

184. propionate transporter, irreversible
   propionate [cytosol] => propionate [extracellular space]

185. propionate transport in via proton symport irreversible
   H+ [extracellular space] + propionate [extracellular space] => H+ [cytosol] + propionate [cytosol]

186. D-ribose transport out via ABC system
   H2O [cytosol] + ATP [cytosol] + D-ribose [cytosol] => H+ [cytosol] + ADP [cytosol] + phosphate [cytosol] + D-ribose [extracellular space]
   Genes: g.239847.CDS.933 and unknown genes

187. D-ribose transport via ABC system, EC 3.6.3.17
   H2O [cytosol] + ATP [cytosol] + D-ribose [extracellular space] => H+ [cytosol] + ADP [cytosol] + phosphate [cytosol] + D-ribose [cytosol]
   Genes: g.239847.CDS.933 and unknown genes

Subsystem: Transport, extracellular